BF_LR_Cellulose (itsamit/BovineGut): Pyruvate metabolism
Organism: an organism or community that the file does not name
14 reactions and 17 genes.
The model file names no subsystems; reactions are grouped by the subsystem or pathway that their identifiers have in BiGG, VMH, KEGG or MetaCyc, so a group may be only a fragment of its pathway.

- Phosphate + Oxaloacetate + H+ ⇌ H2O + CO2 + Phosphoenolpyruvate in the c0bf. phosphate oxaloacetate carboxy lyase adding phosphatephosphoenolpyruvate forming (EC 4.1.1.31), encoded by fig|6666666.1032887.peg.1392.
- ATP + Phosphate + Pyruvate ⇌ PPi + AMP + Phosphoenolpyruvate + 2 H+ in the c0bf. ATP pyruvate phosphate phosphotransferase (EC 2.7.9.1), encoded by fig|6666666.1032887.peg.971.
- Oxaloacetate + H+ → CO2 + Pyruvate in the c0bf. oxaloacetate carboxy lyase pyruvate forming (EC 1.1.1.38, 1.1.1.40, 4.1.1.112), encoded by fig|6666666.1032887.peg.2330 or fig|6666666.1032887.peg.2331.
- H2O + ATP + Pyruvate → Phosphate + AMP + Phosphoenolpyruvate + 3 H+ in the c0bf. ATP:pyruvate,water phosphotransferase (EC 2.7.9.2), encoded by fig|6666666.1032887.peg.2158.
- 2 Cytochrome c3+ + L-Lactate ⇌ 2 Cytochrome c2+ + Pyruvate + 2 H+ in the c0bf. (S)-Lactate:ferricytochrome-c 2-oxidoreductase (EC 1.1.2.3), encoded by fig|6666666.1032887.peg.116.
- Acetyl-CoA + Formate ⇌ CoA + Pyruvate in the c0bf. Acetyl-CoA:formate C-acetyltransferase (EC 2.3.1.54), encoded by fig|6666666.1032887.peg.2820 or fig|6666666.1032887.peg.2819.
- PPi + Acetate ⇌ Phosphate + Acetylphosphate in the c0bf. diphosphate acetate phosphotransferase (EC 2.7.2.12), encoded by fig|6666666.1032887.peg.2997.
- L-Malate + NADP → NADPH + CO2 + Pyruvate in the c0bf. (S)-Malate:NADP+ oxidoreductase(oxaloacetate-decarboxylating) (EC 1.1.1.40), encoded by fig|6666666.1032887.peg.2369.
- L-Lactate ⇌ Formate + Acetaldehyde in the c0bf. S lactate acetaldehyde lyase formate forming (EC 4.1.2.36), encoded by fig|6666666.1032887.peg.3763.
- 2 Cytochrome c3+ + D-Lactate ⇌ 2 Cytochrome c2+ + Pyruvate + 2 H+ in the c0lr. Lactate ferricytochrome c 2 oxidoreductase (EC 1.1.2.4), encoded by fig|6666666.1104740.peg.813.
- NAD + D-Lactate ⇌ NADH + Pyruvate + H+ in the c0lr. Lactate NAD plus oxidoreductase (EC 1.1.1.28), encoded by fig|6666666.1104740.peg.813 or fig|6666666.1104740.peg.813.
- 2 Cytochrome c3+ + L-Lactate ⇌ Pyruvate + 2 H+ + 2 Cytochrome c2+ in the c0lr. (S)-Lactate:ferricytochrome-c 2-oxidoreductase (EC 1.1.2.3), encoded by fig|6666666.1104740.peg.1623 or fig|6666666.1104740.peg.2034.
- Acetyl-CoA + Formate ⇌ CoA + Pyruvate in the c0lr. Acetyl-CoA:formate C-acetyltransferase (EC 2.3.1.54), encoded by fig|6666666.1104740.peg.558 or fig|6666666.1104740.peg.557.
- Oxaloacetate + H+ → CO2 + Pyruvate in the c0lr. oxaloacetate carboxy lyase pyruvate forming (EC 1.1.1.38, 1.1.1.40, 4.1.1.112), encoded by fig|6666666.1104740.peg.1286.

Genes: fig|6666666.1032887.peg.2158, fig|6666666.1032887.peg.1392, fig|6666666.1032887.peg.2330, fig|6666666.1032887.peg.2331, fig|6666666.1032887.peg.116, fig|6666666.1032887.peg.971, fig|6666666.1032887.peg.2997, fig|6666666.1032887.peg.2369, fig|6666666.1032887.peg.3763, fig|6666666.1032887.peg.2820, fig|6666666.1032887.peg.2819, fig|6666666.1104740.peg.813, fig|6666666.1104740.peg.1286, fig|6666666.1104740.peg.1623, fig|6666666.1104740.peg.2034, fig|6666666.1104740.peg.558, fig|6666666.1104740.peg.557